Threonine and Lysine Metabolism in Dorea longicatena DSM 13814
Subsystem of MegaModel for ASV00099;seqs=297837;samples=574 from 1 members (ModelSEED/MicrobiomeNotebooks), a genome-scale metabolic model of Dorea longicatena DSM 13814. It holds 9 reactions and 11 genes.
The model file names no subsystems; reactions are grouped by the subsystem or pathway that their identifiers have in BiGG, VMH, KEGG or MetaCyc, so a group may be only a fragment of its pathway.

reaction | equation | compartment | EC | gene rule | PMID
L-2-amino-3-oxobutanoate decarboxylation (spontaneous) | L-2-amino-3-oxobutanoic acid + H+ -> ammonioacetone + CO2 | cytosol | 1.1.1.381 | - | -
diaminopimelate epimerase | LL-2,6-Diaminoheptanedioate <-> meso-2,6-Diaminoheptanedioate | cytosol | 5.1.1.7 | 411462.6.377.peg | -
homoserine dehydrogenase (NADPH) | L-homoserine + NADP+ <-> L-Aspartate 4-semialdehyde + H+ + NADPH | cytosol | 1.1.1.3 | 411462.6.181.peg or 411462.6.952.peg | -
aspartate-semialdehyde dehydrogenase | L-Aspartate 4-semialdehyde + NADP+ + phosphate <-> 4-Phospho-L-aspartate + H+ + NADPH | cytosol | 1.2.1.11 | 411462.6.1139_2.peg | -
dihydrodipicolinate synthase | L-Aspartate 4-semialdehyde + Pyruvate -> 2,3-Dihydrodipicolinate + 2 H2O + H+ | cytosol | 4.3.3.7 | 411462.6.peg.188 or 411462.6.peg.2282 | -
dihydrodipicolinate reductase (NADPH) | 2,3-Dihydrodipicolinate + H+ + NADPH -> NADP+ + 2,3,4,5-Tetrahydrodipicolinate | cytosol | 1.3.1.26 | 411462.6.peg.187 or 411462.6.peg.346 | -
homoserine kinase | ATP + L-homoserine -> O-phosphonato-L-homoserine(2-) + ADP + H+ | cytosol | 2.7.1.39 | 411462.6.1479_6.peg | -
Threonine Synthase | H2O + O-phosphonato-L-homoserine(2-) -> phosphate + L-threonine | cytosol | 4.2.3.1 | 411462.6.254.peg | -
lysine decarboxylase | L-lysine + H+ -> 1,5-Diaminopentane + CO2 | cytosol | 4.1.1.18 | 411462.6.peg.2597 | -